GCA_000020225.1 (dienerlab/2026_strain_course): palmitoleate biosynthesis I (from (5Z)-dodec-5-enoate)
Organism: an organism or community that the file does not name
81 reactions and 8 genes.

- H+ + NADH + (2E)-Dodecenoyl-[acp] → NAD + Dodecanoyl-ACP in the cytosol. Dodecanoyl-[acyl-carrier protein]:malonyl-CoA C-acyltransferase(decarboxylating, oxoacyl- and enoyl-reducing) (EC 1.3.1.9), encoded by CP001071_1_1645.
- H+ + Dodecanoyl-ACP + Malonyl-acyl-carrierprotein- → CO2 + 3-oxotetradecanoyl-acp + ACP in the cytosol. dodecanoyl-[acyl-carrier-protein]:malonyl-[acyl-carrier-protein] C-acyltransferase (decarboxylating) (EC 2.3.1.179, 2.3.1.41), encoded by CP001071_1_1329 or CP001071_1_635.
- NADP + HMA ⇌ H+ + NADPH + 3-oxotetradecanoyl-acp in the cytosol. (3R)-3-Hydroxytetradecanoyl-[acyl-carrier-protein]:NADP+ oxidoreductase (EC 1.1.1.100), no gene assigned.
- H2O + Dodecanoyl-ACP → H+ + ACP + ddca in the cytosol. Dodecanoyl-[acyl-carrier-protein] hydrolase (EC 3.1.2.21), encoded by CP001071_1_1087 or CP001071_1_1099 or CP001071_1_1849 or CP001071_1_879.
- (R)-3-Hydroxybutanoyl-[acyl-carrier protein] → H2O + But-2-enoyl-[acyl-carrier protein] in the cytosol. (3R)-3-Hydroxybutanoyl-[acyl-carrier-protein] hydro-lyase (EC 4.2.1.59), encoded by CP001071_1_1928.
- H+ + NADH + But-2-enoyl-[acyl-carrier protein] → NAD + Butyryl-ACP in the cytosol. Butyryl-[acyl-carrier protein]:malonyl-CoA C-acyltransferase(decarboxylating, oxoacyl- and enoyl-reducing) (EC 1.3.1.9), encoded by CP001071_1_1645.
- H+ + Butyryl-ACP + Malonyl-acyl-carrierprotein- → CO2 + 3-Oxohexanoyl-[acp] + ACP in the cytosol. butyryl-[acyl-carrier protein]:malonyl-[acyl-carrier-protein] C-acyltransferase (decarboxylating) (EC 2.3.1.179, 2.3.1.41), encoded by CP001071_1_1329 or CP001071_1_635.
- NADP + D-3-Hydroxyhexanoyl-[acp] ⇌ H+ + NADPH + 3-Oxohexanoyl-[acp] in the cytosol. (3R)-3-Hydroxyhexanoyl-[acyl-carrier-protein]:NADP+ oxidoreductase (EC 1.1.1.100), no gene assigned.
- (R)-3-Hydroxyacyl-[acyl-carrier protein] ⇌ H2O + But-2-enoyl-[acyl-carrier protein] in the cytosol. 3-hydroxyacyl-[acyl-carrier-protein] dehydratase (n-C4:0) (EC 4.2.1.59), encoded by CP001071_1_1928.
- D-3-Hydroxyhexanoyl-[acp] ⇌ H2O + (2E)-Hexenoyl-[acp] in the cytosol. (3R)-3-Hydroxybutanoyl-[acyl-carrier-protein] hydro-lyase (EC 4.2.1.59), encoded by CP001071_1_1928.
- H+ + NADH + (2E)-Hexenoyl-[acp] → NAD + Hexanoyl-ACP in the cytosol. Hexanoyl-[acyl-carrier protein]:malonyl-CoA C-acyltransferase(decarboxylating, oxoacyl- and enoyl-reducing) (EC 1.3.1.9), encoded by CP001071_1_1645.
- H+ + Hexanoyl-ACP + Malonyl-acyl-carrierprotein- → CO2 + 3-oxooctanoyl-acp + ACP in the cytosol. hexanoyl-[acyl-carrier protein]:malonyl-[acyl-carrier-protein] C-acyltransferase (decarboxylating) (EC 2.3.1.179, 2.3.1.41), encoded by CP001071_1_1329 or CP001071_1_635.
- NADP + (R)-3-Hydroxyoctanoyl-[acyl-carrier protein] ⇌ H+ + NADPH + 3-oxooctanoyl-acp in the cytosol. (3R)-3-Hydroxyoctanoyl-[acyl-carrier-protein]:NADP+ oxidoreductase (EC 1.1.1.100), no gene assigned.
- R-3-hydroxypalmitoyl-acyl-carrierprotein- ⇌ H2O + (2E)-Hexadecenoyl-[acp] in the cytosol. (3R)-3-Hydroxypalmitoyl-[acyl-carrier-protein] hydro-lyase (EC 4.2.1.59), encoded by CP001071_1_1928.
- H+ + NADH + (2E)-Hexadecenoyl-[acp] → NAD + hexadecanoyl-acp in the cytosol. Hexadecanoyl-[acyl-carrier protein]:malonyl-CoA C-acyltransferase(decarboxylating, oxoacyl- and enoyl-reducing) (EC 1.3.1.9), encoded by CP001071_1_1645.
- H+ + NADH + (2E)-Hexadecenoyl-[acp] → NAD + Palmitoyl-ACP in the cytosol. trans hexadecenoyl-[acp] reductase (EC 1.3.1.9), encoded by CP001071_1_1645.
- H+ + Malonyl-acyl-carrierprotein- + Palmitoyl-ACP → CO2 + ACP + 3-Oxooctadecanoyl-[acyl-carrier protein] in the cytosol. 3-oxoacyl-[acyl-carrier-protein] synthase (n-C18:0) (EC 2.3.1.179, 2.3.1.41), encoded by CP001071_1_1329.
- H+ + NADPH + 3-Oxooctadecanoyl-[acyl-carrier protein] ⇌ NADP + R-3-Hydroxyoctadecanoyl-acyl-carrierprotein- in the cytosol. 3-oxoacyl-[acyl-carrier-protein] reductase (n-C18:0) (EC 1.1.1.100), no gene assigned.
- R-3-Hydroxyoctadecanoyl-acyl-carrierprotein- → H2O + trans-octadec-2-enoyl-[acyl-carrier protein] in the cytosol. 3-hydroxyacyl-[acyl-carrier-protein] dehydratase (n-C18:0) (EC 4.2.1.59), encoded by CP001071_1_1928.
- (R)-3-Hydroxyoctanoyl-[acyl-carrier protein] → H2O + (2E)-Octenoyl-[acp] in the cytosol. (3R)-3-Hydroxybutanoyl-[acyl-carrier-protein] hydro-lyase (EC 4.2.1.59), encoded by CP001071_1_1928.
- H+ + NADH + (2E)-Octenoyl-[acp] → NAD + Octanoyl-ACP in the cytosol. Octanoyl-[acyl-carrier protein]:malonyl-CoA C-acyltransferase(decarboxylating, oxoacyl- and enoyl-reducing) (EC 1.3.1.9), encoded by CP001071_1_1645.
- H+ + Octanoyl-ACP + Malonyl-acyl-carrierprotein- → CO2 + 3-oxodecanoyl-acp + ACP in the cytosol. Octanoyl-[acyl-carrier protein]:malonyl-[acyl-carrier-protein] C-acyltransferase (decarboxylating) (EC 2.3.1.179, 2.3.1.41), encoded by CP001071_1_1329 or CP001071_1_635.
- H+ + NADPH + 3-oxodecanoyl-acp → NADP + (R)-3-Hydroxydecanoyl-[acyl-carrier protein] in the cytosol. (3R)-3-Hydroxydecanoyl-[acyl-carrier-protein]:NADP+ oxidoreductase (EC 1.1.1.100), no gene assigned.
- (R)-3-Hydroxydecanoyl-[acyl-carrier protein] ⇌ H2O + (2E)-Decenoyl-[acp] in the cytosol. (3R)-3-Hydroxybutanoyl-[acyl-carrier-protein] hydro-lyase (EC 4.2.1.59), encoded by CP001071_1_1928.
- H+ + NADH + (2E)-Decenoyl-[acp] → NAD + Decanoyl-ACP in the cytosol. Decanoyl-[acyl-carrier protein]:malonyl-CoA C-acyltransferase(decarboxylating, oxoacyl- and enoyl-reducing) (EC 1.3.1.9), encoded by CP001071_1_1645.
- H+ + Decanoyl-ACP + Malonyl-acyl-carrierprotein- → CO2 + 3-oxododecanoyl-acp + ACP in the cytosol. Decanoyl-[acyl-carrier protein]:malonyl-[acyl-carrier-protein] C-acyltransferase (decarboxylating) (EC 2.3.1.179, 2.3.1.41), encoded by CP001071_1_1329 or CP001071_1_635.
- NADP + D-3-Hydroxydodecanoyl-[acp] ⇌ H+ + NADPH + 3-oxododecanoyl-acp in the cytosol. (3R)-3-Hydroxydodecanoyl-[acyl-carrier-protein]:NADP+ oxidoreductase (EC 1.1.1.100), no gene assigned.
- H2O + Decanoyl-ACP → H+ + ACP + Decanoate in the cytosol. fatty-acyl-ACP hydrolase (EC 3.1.2.14), no gene assigned.
- H2O + Octanoyl-ACP → H+ + ACP + octanoate in the cytosol. fatty-acyl-ACP hydrolase (EC 3.1.2.14), no gene assigned.
- HMA ⇌ H2O + (2E)-Tetradecenoyl-[acp] in the cytosol. (3R)-3-Hydroxypalmitoyl-[acyl-carrier-protein] hydro-lyase (EC 4.2.1.59), encoded by CP001071_1_1928.
- H+ + NADH + (2E)-Tetradecenoyl-[acp] → NAD + Myristoyl-ACP in the cytosol. Tetradecanoyl-[acyl-carrier protein]:malonyl-CoA C-acyltransferase(decarboxylating, oxoacyl- and enoyl-reducing) (EC 1.3.1.9), encoded by CP001071_1_1645.
- H+ + Myristoyl-ACP + Malonyl-acyl-carrierprotein- → CO2 + 3-oxohexadecanoyl-acp + ACP in the cytosol. Tetradecanoyl-[acyl-carrier protein]:malonyl-[acyl-carrier-protein] C-acyltransferase (decarboxylating) (EC 2.3.1.179, 2.3.1.41), encoded by CP001071_1_1329 or CP001071_1_635.
- NADP + R-3-hydroxypalmitoyl-acyl-carrierprotein- ⇌ H+ + NADPH + 3-oxohexadecanoyl-acp in the cytosol. (3R)-3-Hydroxypalmitoyl-[acyl-carrier-protein]:NADP+ oxidoreductase (EC 1.1.1.100), no gene assigned.
- H2O + Myristoyl-ACP → H+ + ACP + Myristic acid in the cytosol. fatty-acyl-ACP hydrolase (EC 3.1.2.14), no gene assigned.
- NADP + (R)-3-Hydroxybutanoyl-[acyl-carrier protein] ⇌ H+ + NADPH + Acetoacetyl-ACP in the cytosol. (3R)-3-Hydroxybutanoyl-[acyl-carrier protein]:NADP+ oxidoreductase (EC 1.1.1.100), no gene assigned.
- H+ + Malonyl-acyl-carrierprotein- + Acetyl-ACP → CO2 + Acetoacetyl-ACP + ACP in the cytosol. Acyl-[acyl-carrier-protein]:malonyl-[acyl-carrier-protein] C-acyltransferase (decarboxylating) (EC 2.3.1.179, 2.3.1.41), encoded by CP001071_1_1329 or CP001071_1_635.
- H+ + NADPH + 4-methyl-3-oxo-hexanoyl-ACP ⇌ NADP + 4-methyl-3-hydroxy-hexanoyl-ACP in the cytosol. 4-methyl-3-oxo-hexanoyl-ACP:NADP+ oxidoreductase (EC 1.1.1.100), no gene assigned.
- H+ + NADPH + 6-methyl-3-oxo-octanoyl-ACP ⇌ NADP + 6-methyl-3-hydroxy-octanoyl-ACP in the cytosol. 6-methyl-3-oxo-octanoyl-ACP:NADP+ oxidoreductase (EC 1.1.1.100), no gene assigned.
- H+ + NADPH + 8-methyl-3-oxo-decanoyl-ACP ⇌ NADP + 8-methyl-3-hydroxy-decanoyl-ACP in the cytosol. 8-methyl-3-oxo-decanoyl-ACP:NADP+ oxidoreductase (EC 1.1.1.100), no gene assigned.
- H+ + NADPH + 10-methyl-3-oxo-dodecanoyl-ACP ⇌ NADP + 10-methyl-3-hydroxy-dodecanoyl-ACP in the cytosol. 10-methyl-3-oxo-dodecanoyl-ACP:NADP+ oxidoreductase (EC 1.1.1.100), no gene assigned.
- H+ + NADPH + 12-methyl-3-oxo-tetra-decanoyl-ACP ⇌ NADP + 12-methyl-3-hydroxy-tetra-decanoyl-ACP in the cytosol. 12-methyl-3-oxo-tetra-decanoyl-ACP:NADP+ oxidoreductase (EC 1.1.1.100), no gene assigned.
- H+ + NADPH + 14-methyl-3-oxo-hexa-decanoyl-ACP ⇌ NADP + 14-methyl-3-hydroxy-hexa-decanoyl-ACP in the cytosol. 14-methyl-3-oxo-hexa-decanoyl-ACP:NADP+ oxidoreductase (EC 1.1.1.100), no gene assigned.
- H+ + NADPH + 5-methyl-3-oxo-hexanoyl-ACP ⇌ NADP + 5-methyl-3-hydroxy-hexanoyl-ACP in the cytosol. 5-methyl-3-oxo-hexanoyl-ACP:NADP+ oxidoreductase (EC 1.1.1.100), no gene assigned.
- H+ + NADPH + 7-methyl-3-oxo-octanoyl-ACP ⇌ NADP + 7-methyl-3-hydroxy-octanoyl-ACP in the cytosol. 7-methyl-3-oxo-octanoyl-ACP:NADP+ oxidoreductase (EC 1.1.1.100), no gene assigned.
- H+ + NADPH + 9-methyl-3-oxo-decanoyl-ACP ⇌ NADP + 9-methyl-3-hydroxy-decanoyl-ACP in the cytosol. 9-methyl-3-oxo-decanoyl-ACP:NADP+ oxidoreductase (EC 1.1.1.100), no gene assigned.
- H+ + NADPH + 11-methyl-3-oxo-dodecanoyl-ACP ⇌ NADP + 11-methyl-3-hydroxy-dodecanoyl-ACP in the cytosol. 11-methyl-3-oxo-dodecanoyl-ACP:NADP+ oxidoreductase (EC 1.1.1.100), no gene assigned.
- H+ + NADPH + 13-methyl-3-oxo-tetra-decanoyl-ACP ⇌ NADP + 13-methyl-3-hydroxy-tetra-decanoyl-ACP in the cytosol. 13-methyl-3-oxo-tetra-decanoyl-ACP:NADP+ oxidoreductase (EC 1.1.1.100), no gene assigned.
- H+ + NADPH + 15-methyl-3-oxo-hexa-decanoyl-ACP ⇌ NADP + 15-methyl-3-hydroxy-hexa-decanoyl-ACP in the cytosol. 15-methyl-3-oxo-hexa-decanoyl-ACP:NADP+ oxidoreductase (EC 1.1.1.100), no gene assigned.
- H+ + NADPH + 4-methyl-3-oxo-pentanoyl-ACP ⇌ NADP + 4-methyl-3-hydroxy-pentanoyl-ACP in the cytosol. 4-methyl-3-oxo-pentanoyl-ACP:NADP+ oxidoreductase (EC 1.1.1.100), no gene assigned.
- H+ + NADPH + 6-methyl-3-oxo-heptanoyl-ACP ⇌ NADP + 6-methyl-3-hydroxy-heptanoyl-ACP in the cytosol. 6-methyl-3-oxo-heptanoyl-ACP:NADP+ oxidoreductase (EC 1.1.1.100), no gene assigned.
- H+ + NADPH + 8-methyl-3-oxo-nonanoyl-ACP ⇌ NADP + 8-methyl-3-hydroxy-nonanoyl-ACP in the cytosol. 8-methyl-3-oxo-nonanoyl-ACP:NADP+ oxidoreductase (EC 1.1.1.100), no gene assigned.
- H+ + NADPH + 10-methyl-3-oxo-undecanoyl-ACP ⇌ NADP + 10-methyl-3-hydroxy-undecanoyl-ACP in the cytosol. 10-methyl-3-oxo-undecanoyl-ACP:NADP+ oxidoreductase (EC 1.1.1.100), no gene assigned.
- H+ + NADPH + 12-methyl-3-oxo-tridecanoyl-ACP ⇌ NADP + 12-methyl-3-hydroxy-tridecanoyl-ACP in the cytosol. 12-methyl-3-oxo-tridecanoyl-ACP:NADP+ oxidoreductase (EC 1.1.1.100), no gene assigned.
- H+ + NADPH + 14-methyl-3-oxo-pentadecanoyl-ACP ⇌ NADP + 14-methyl-3-hydroxy-pentadecanoyl-ACP in the cytosol. 14-methyl-3-oxo-pentadecanoyl-ACP:NADP+ oxidoreductase (EC 1.1.1.100), no gene assigned.
- H+ + NADPH + 3-Oxooctodecanoyl-ACP ⇌ NADP + 3-Hydroxyoctodecanoyl-ACP in the cytosol. 3-Hydroxyoctodecanoyl-ACP:NADP+ oxidoreductase (EC 1.1.1.100), no gene assigned.
- H+ + NADH + trans-2,3-Dehydroacyl-[acyl-carrier protein] → NAD + Acyl-[acyl-carrier protein] in the cytosol. acyl-[acyl-carrier-protein]:NAD+ oxidoreductase (EC 1.3.1.9), encoded by CP001071_1_1645.
- R-3-hydroxypalmitoyl-acyl-carrierprotein- ⇌ H2O + 2-Hexadecenoyl-[acyl-carrier protein] in the cytosol. (3R)-3-Hydroxypalmitoyl-[acyl-carrier protein] hydro-lyase (EC 4.2.1.59), encoded by CP001071_1_1928.
- H+ + NADH + (2E)-Octadecenoyl-[acp] → NAD + Stearoyl-[acyl-carrier protein] in the cytosol. rxn07579 (EC 1.3.1.9), encoded by CP001071_1_1645.
- H2O + Stearoyl-[acyl-carrier protein] → H+ + ACP + ocdca in the cytosol. RXN-9548 (EC 3.1.2.14), no gene assigned.
- H+ + Malonyl-acyl-carrierprotein- + cis-dec-3-enoyl-[acyl-carrier protein] → CO2 + ACP + 3-oxo-cis-dodec-5-enoyl-[acyl-carrier protein] in the cytosol. 3-oxoacyl-[acyl-carrier-protein] synthase (n-C12:1) (EC 2.3.1.179, 2.3.1.41), encoded by CP001071_1_1329.
- H+ + NADPH + 3-oxo-cis-dodec-5-enoyl-[acyl-carrier protein] ⇌ NADP + (R)-3-hydroxy-cis-dodec-5-enoyl-[acyl-carrier protein] in the cytosol. 3-oxoacyl-[acyl-carrier-protein] reductase (n-C12:1) (EC 1.1.1.100), no gene assigned.
- (R)-3-hydroxy-cis-dodec-5-enoyl-[acyl-carrier protein] → H2O + trans-3-cis-5-dodecenoyl-[acyl-carrier protein] in the cytosol. 3-hydroxyacyl-[acyl-carrier-protein] dehydratase (n-C12:1) (EC 4.2.1.59), encoded by CP001071_1_1928.
- H+ + NADH + trans-3-cis-5-dodecenoyl-[acyl-carrier protein] ⇌ NAD + cis-dodec-5-enoyl-[acyl-carrier protein] in the cytosol. enoyl-[acyl-carrier-protein] reductase (NADH) (n-C12:1) (EC 1.3.1.9), encoded by CP001071_1_1645.
- H+ + Malonyl-acyl-carrierprotein- + cis-dodec-5-enoyl-[acyl-carrier protein] → CO2 + ACP + 3-oxo-cis-myristol-7-eoyl-[acyl-carrier protein] in the cytosol. 3-oxoacyl-[acyl-carrier-protein] synthase (n-C14:1) (EC 2.3.1.179, 2.3.1.41), encoded by CP001071_1_1329.
- H+ + NADPH + 3-oxo-cis-myristol-7-eoyl-[acyl-carrier protein] ⇌ NADP + (R)-3-hydroxy-cis-myristol-7-eoyl-[acyl-carrier protein] in the cytosol. 3-oxoacyl-[acyl-carrier-protein] reductase (n-C14:1) (EC 1.1.1.100), no gene assigned.
- (R)-3-hydroxy-cis-myristol-7-eoyl-[acyl-carrier protein] → H2O + trans-3-cis-7-myristoleoyl-[acyl-carrier protein] in the cytosol. 3-hydroxyacyl-[acyl-carrier-protein] dehydratase (n-C14:1) (EC 4.2.1.59), encoded by CP001071_1_1928.
- H+ + NADH + trans-3-cis-7-myristoleoyl-[acyl-carrier protein] ⇌ NAD + Tetradecenoyl-ACP in the cytosol. enoyl-[acyl-carrier-protein] reductase (NADH) (n-C14:1) (EC 1.3.1.9), encoded by CP001071_1_1645.
- H+ + Malonyl-acyl-carrierprotein- + Tetradecenoyl-ACP → CO2 + ACP + 3-oxo-cis-palm-9-eoyl-[acyl-carrier protein] in the cytosol. 3-oxoacyl-[acyl-carrier-protein] synthase (n-C16:1) (EC 2.3.1.179, 2.3.1.41), encoded by CP001071_1_1329.
- H+ + NADPH + 3-oxo-cis-palm-9-eoyl-[acyl-carrier protein] ⇌ NADP + (R)-3-hydroxy-cis-palm-9-eoyl-[acyl-carrier protein] in the cytosol. 3-oxoacyl-[acyl-carrier-protein] reductase (n-C16:1) (EC 1.1.1.100), no gene assigned.
- (R)-3-hydroxy-cis-palm-9-eoyl-[acyl-carrier protein] → H2O + trans-3-cis-9-palmitoleoyl-[acyl-carrier protein] in the cytosol. 3-hydroxyacyl-[acyl-carrier-protein] dehydratase (n-C16:1) (EC 4.2.1.59), encoded by CP001071_1_1928.
- H+ + NADH + trans-3-cis-9-palmitoleoyl-[acyl-carrier protein] ⇌ NAD + Hexadecenoyl-ACP in the cytosol. enoyl-[acyl-carrier-protein] reductase (NADH) (n-C16:1) (EC 1.3.1.9), encoded by CP001071_1_1645.
- H+ + Malonyl-acyl-carrierprotein- + Hexadecenoyl-ACP → CO2 + ACP + 3-oxo-cis-vacc-11-enoyl-[acyl-carrier protein] in the cytosol. 3-oxoacyl-[acyl-carrier-protein] synthase (n-C18:1) (EC 2.3.1.179, 2.3.1.41), encoded by CP001071_1_1329.
- H+ + NADPH + 3-oxo-cis-vacc-11-enoyl-[acyl-carrier protein] ⇌ NADP + (R)-3-hydroxy-cis-vacc-11-enoyl-[acyl-carrier protein] in the cytosol. 3-oxoacyl-[acyl-carrier-protein] reductase (n-C18:1) (EC 1.1.1.100), no gene assigned.
- (R)-3-hydroxy-cis-vacc-11-enoyl-[acyl-carrier protein] → H2O + trans-3-cis-11-vacceoyl-[acyl-carrier protein] in the cytosol. 3-hydroxyacyl-[acyl-carrier-protein] dehydratase (n-C18:1) (EC 4.2.1.59), encoded by CP001071_1_1928.
- H+ + NADH + trans-3-cis-11-vacceoyl-[acyl-carrier protein] ⇌ NAD + Octadecenoyl-ACP in the cytosol. enoyl-[acyl-carrier-protein] reductase (NADH) (n-C18:1) (EC 1.3.1.9), encoded by CP001071_1_1645.
- H2O + Octadecanoyl-ACP → H+ + ACP + ocdca in the cytosol. fatty-acyl-ACP hydrolase (EC 3.1.2.14), no gene assigned.
- 12 H+ + 8 NADPH + 4 Malonyl-acyl-carrierprotein- + Iso-C6:0 ACP → 4 H2O + 4 CO2 + 8 NADP + 4 ACP + Iso-C14:0 ACP in the cytosol. b-ketoacyl synthetase (Iso-C14:0) (EC 2.3.1.179, 2.3.1.41), encoded by CP001071_1_1329.
- 12 H+ + 8 NADPH + 4 Malonyl-acyl-carrierprotein- + Iso-C7:0 ACP → 4 H2O + 4 CO2 + 8 NADP + 4 ACP + iso-C15:0 ACP in the cytosol. b-ketoacyl synthetase (Iso-C15:0) (EC 2.3.1.179, 2.3.1.41), encoded by CP001071_1_1329.
- 15 H+ + 10 NADPH + 5 Malonyl-acyl-carrierprotein- + Fatty Acid (n-C5:0 ACP) → 5 H2O + 5 CO2 + 10 NADP + 5 ACP + pentadecanoyl-ACP (n-C15:0ACP) in the cytosol. b-ketoacyl synthetase (C15:0) (EC 2.3.1.179, 2.3.1.41), encoded by CP001071_1_1329.
- 15 H+ + 10 NADPH + 5 Malonyl-acyl-carrierprotein- + Iso-C6:0 ACP → 5 H2O + 5 CO2 + 10 NADP + 5 ACP + Iso-C16:0 ACP in the cytosol. b-ketoacyl synthetase (Iso-C16:0) (EC 2.3.1.179, 2.3.1.41), encoded by CP001071_1_1329.
- 18 H+ + 12 NADPH + 6 Malonyl-acyl-carrierprotein- + Fatty Acid (n-C5:0 ACP) → 6 H2O + 6 CO2 + 12 NADP + 6 ACP + heptadecanoyl-ACP (n-C17:0ACP) in the cytosol. b-ketoacyl synthetase (C17:0) (EC 2.3.1.179, 2.3.1.41), encoded by CP001071_1_1329.

Genes: CP001071_1_1645, CP001071_1_1928, CP001071_1_1329, CP001071_1_635, CP001071_1_1087, CP001071_1_1099, CP001071_1_1849, CP001071_1_879